# Biosynthesis of secondary metabolites - Stigmatella aurantiaca (part 1 of 3)
KEGG pathway sur01110
Organism: Stigmatella aurantiaca (Prokaryotes > Bacteria > Myxococcota > Stigmatella)
The steps and any description are KEGG's general ones. This genome's genes are matched to them by orthology.
Class: Pathway map

Heme biosynthesis, plants and bacteria, glutamate => heme (module M00121, complete in this genome)
(1) L-Glutamate <=> L-Glutamyl-tRNA(Glu). tRNA(Glu) + L-Glutamate + ATP <=> L-Glutamyl-tRNA(Glu) + Diphosphate + AMP (R05578, EC 6.1.1.17). Catalysed by glutamyl-tRNA synthetase: STAUR_1904, gltX (STAUR_3412).
(2) L-Glutamyl-tRNA(Glu) <=> (S)-4-Amino-5-oxopentanoate. L-Glutamyl-tRNA(Glu) + NADPH + H+ <=> (S)-4-Amino-5-oxopentanoate + tRNA(Glu) + NADP+ (R04109, EC 1.2.1.70). Catalysed by glutamyl-tRNA reductase: hemA (STAUR_3388), STAUR_4266.
(3) (S)-4-Amino-5-oxopentanoate <=> 5-Aminolevulinate. 5-Aminolevulinate <=> (S)-4-Amino-5-oxopentanoate (R02272, EC 5.4.3.8). Catalysed by glutamate-1-semialdehyde 2,1-aminomutase: STAUR_0701, hemL (STAUR_8101).
(4) 5-Aminolevulinate <=> Porphobilinogen. 2 5-Aminolevulinate <=> Porphobilinogen + 2 H2O (R00036, EC 4.2.1.24). Catalysed by porphobilinogen synthase: hemB (STAUR_4570).
(5) Porphobilinogen <=> Hydroxymethylbilane. 4 Porphobilinogen + H2O <=> Hydroxymethylbilane + 4 Ammonia (R00084, EC 2.5.1.61). Catalysed by hydroxymethylbilane synthase: hemC (STAUR_3389).
(6) Hydroxymethylbilane <=> Uroporphyrinogen III. Hydroxymethylbilane <=> Uroporphyrinogen III + H2O (R03165, EC 4.2.1.75). Catalysed by uroporphyrinogen-III synthase: hemD (STAUR_3390).
(7) Uroporphyrinogen III <=> Coproporphyrinogen III. Uroporphyrinogen III <=> Coproporphyrinogen III + 4 CO2 (R03197, EC 4.1.1.37). Catalysed by uroporphyrinogen decarboxylase: hemE (STAUR_6083).
(8) Coproporphyrinogen III <=> Protoporphyrinogen IX. Coproporphyrinogen III + Oxygen <=> Protoporphyrinogen IX + 2 CO2 + 2 H2O (R03220, EC 1.3.3.3). Catalysed by coproporphyrinogen III oxidase: hemF (STAUR_1148). Alternatively: Coproporphyrinogen III + 2 S-Adenosyl-L-methionine <=> Protoporphyrinogen IX + 2 CO2 + 2 L-Methionine + 2 5'-Deoxyadenosine (R06895, EC 1.3.98.3). Catalysed by oxygen-independent coproporphyrinogen III oxidase: STAUR_6300.
(9) Protoporphyrinogen IX <=> Protoporphyrin. Protoporphyrinogen IX + 3 Oxygen <=> Protoporphyrin + 3 Hydrogen peroxide (R03222, EC 1.3.3.4). Catalysed by protoporphyrinogen/coproporphyrinogen III oxidase: hemY (STAUR_1928).
(10) Protoporphyrin <=> Heme. Protoporphyrin + Fe2+ <=> Heme + 2 H+ (R00310, EC 4.98.1.1). Catalysed by protoporphyrin/coproporphyrin ferrochelatase: hemH (STAUR_2312).

Valine/isoleucine biosynthesis, pyruvate => valine / 2-oxobutanoate => isoleucine (module M00019, complete in this genome)
(1) Pyruvate <=> (S)-2-Acetolactate. (S)-2-Acetolactate + CO2 <=> 2 Pyruvate (R00226, EC 2.2.1.6). Catalysed by acetolactate synthase I/II/III large subunit: alsS (STAUR_5347), ilvB (STAUR_6803); acetolactate synthase I/III small subunit: ilvN (STAUR_6804).
(2) (S)-2-Acetolactate <=> 3-Hydroxy-3-methyl-2-oxobutanoic acid (R05071, EC 1.1.1.86). Catalysed by ketol-acid reductoisomerase: ilvC (STAUR_6806).
(3) 3-Hydroxy-3-methyl-2-oxobutanoic acid <=> (R)-2,3-Dihydroxy-3-methylbutanoate. (R)-2,3-Dihydroxy-3-methylbutanoate + NADP+ <=> 3-Hydroxy-3-methyl-2-oxobutanoic acid + NADPH + H+ (R04440, EC 1.1.1.86). Catalysed by ketol-acid reductoisomerase: ilvC.
- Alternative to steps 2-3: (S)-2-Acetolactate => (R)-2,3-Dihydroxy-3-methylbutanoate. (R)-2,3-Dihydroxy-3-methylbutanoate + NADP+ <=> (S)-2-Acetolactate + NADPH + H+ (R04439, EC 1.1.1.86). Catalysed by ketol-acid reductoisomerase: ilvC.
(4) (R)-2,3-Dihydroxy-3-methylbutanoate <=> 3-Methyl-2-oxobutanoic acid. (R)-2,3-Dihydroxy-3-methylbutanoate <=> 3-Methyl-2-oxobutanoic acid + H2O (R04441, EC 4.2.1.9). Catalysed by dihydroxy-acid dehydratase: ilvD (STAUR_2011).
(5) 3-Methyl-2-oxobutanoic acid <=> L-Valine. L-Valine + 2-Oxoglutarate <=> 3-Methyl-2-oxobutanoic acid + L-Glutamate (R01214, EC 2.6.1.42). Catalysed by branched-chain amino acid aminotransferase: STAUR_0785, ilvE (STAUR_5122), STAUR_6805.
(6) New starting compound: 2-Oxobutanoate <=> (S)-2-Aceto-2-hydroxybutanoate. Pyruvate + 2-Oxobutanoate <=> (S)-2-Aceto-2-hydroxybutanoate + CO2 (R08648, EC 2.2.1.6). Catalysed by acetolactate synthase I/II/III large subunit: alsS, ilvB; acetolactate synthase I/III small subunit: ilvN.
(7) (S)-2-Aceto-2-hydroxybutanoate <=> (R)-3-Hydroxy-3-methyl-2-oxopentanoate (R05069, EC 1.1.1.86). Catalysed by ketol-acid reductoisomerase: ilvC.
(8) (R)-3-Hydroxy-3-methyl-2-oxopentanoate <=> (R)-2,3-Dihydroxy-3-methylpentanoate. (R)-2,3-Dihydroxy-3-methylpentanoate + NADP+ <=> (R)-3-Hydroxy-3-methyl-2-oxopentanoate + NADPH + H+ (R05068, EC 1.1.1.86). Catalysed by ketol-acid reductoisomerase: ilvC.
(9) (R)-2,3-Dihydroxy-3-methylpentanoate <=> (S)-3-Methyl-2-oxopentanoic acid. (R)-2,3-Dihydroxy-3-methylpentanoate <=> (S)-3-Methyl-2-oxopentanoic acid + H2O (R05070, EC 4.2.1.9). Catalysed by dihydroxy-acid dehydratase: ilvD.
(10) (S)-3-Methyl-2-oxopentanoic acid <=> L-Isoleucine. L-Isoleucine + 2-Oxoglutarate <=> (S)-3-Methyl-2-oxopentanoic acid + L-Glutamate (R02199, EC 2.6.1.42). Catalysed by branched-chain amino acid aminotransferase: STAUR_0785, ilvE, STAUR_6805.

Histidine biosynthesis, PRPP => histidine (module M00026, complete in this genome)
(1) 5-Phospho-alpha-D-ribose 1-diphosphate <=> 1-(5-Phospho-D-ribosyl)-ATP. 1-(5-Phospho-D-ribosyl)-ATP + Diphosphate <=> ATP + 5-Phospho-alpha-D-ribose 1-diphosphate (R01071, EC 2.4.2.17). Catalysed by ATP phosphoribosyltransferase: hisG (STAUR_4686).
(2) 1-(5-Phospho-D-ribosyl)-ATP <=> Phosphoribosyl-AMP. 1-(5-Phospho-D-ribosyl)-ATP + H2O <=> Phosphoribosyl-AMP + Diphosphate (R04035, EC 3.6.1.31). Catalysed by phosphoribosyl-AMP cyclohydrolase / phosphoribosyl-ATP pyrophosphohydrolase: hisIE (STAUR_4679).
(3) Phosphoribosyl-AMP <=> 5-(5-Phospho-D-ribosylaminoformimino)-1-(5-phosphoribosyl)-imidazole-4-carboxamide. Phosphoribosyl-AMP + H2O <=> 5-(5-Phospho-D-ribosylaminoformimino)-1-(5-phosphoribosyl)-imidazole-4-carboxamide (R04037, EC 3.5.4.19). Catalysed by phosphoribosyl-AMP cyclohydrolase / phosphoribosyl-ATP pyrophosphohydrolase: hisIE.
(4) 5-(5-Phospho-D-ribosylaminoformimino)-1-(5-phosphoribosyl)-imidazole-4-carboxamide <=> N-(5'-Phospho-D-1'-ribulosylformimino)-5-amino-1-(5''-phospho-D-ribosyl)-4-imidazolecarboxamide (R04640, EC 5.3.1.16). Catalysed by phosphoribosyl isomerase A: hisA (STAUR_4682).
(5) N-(5'-Phospho-D-1'-ribulosylformimino)-5-amino-1-(5''-phospho-D-ribosyl)-4-imidazolecarboxamide <=> D-erythro-1-(Imidazol-4-yl)glycerol 3-phosphate. N-(5'-Phospho-D-1'-ribulosylformimino)-5-amino-1-(5''-phospho-D-ribosyl)-4-imidazolecarboxamide + L-Glutamine <=> D-erythro-1-(Imidazol-4-yl)glycerol 3-phosphate + 1-(5'-Phosphoribosyl)-5-amino-4-imidazolecarboxamide + L-Glutamate (R04558, EC 4.3.2.10). Catalysed by imidazole glycerol-phosphate synthase subunit HisF: hisF (STAUR_4680); imidazole glycerol-phosphate synthase subunit HisH: hisH (STAUR_4683).
(6) D-erythro-1-(Imidazol-4-yl)glycerol 3-phosphate <=> 3-(Imidazol-4-yl)-2-oxopropyl phosphate. D-erythro-1-(Imidazol-4-yl)glycerol 3-phosphate <=> 3-(Imidazol-4-yl)-2-oxopropyl phosphate + H2O (R03457, EC 4.2.1.19). Catalysed by imidazoleglycerol-phosphate dehydratase: hisB (STAUR_4681).
(7) 3-(Imidazol-4-yl)-2-oxopropyl phosphate <=> L-Histidinol phosphate. L-Histidinol phosphate + 2-Oxoglutarate <=> 3-(Imidazol-4-yl)-2-oxopropyl phosphate + L-Glutamate (R03243, EC 2.6.1.9). Catalysed by histidinol-phosphate aminotransferase: hisC (STAUR_4684), STAUR_4869.
(8) L-Histidinol phosphate <=> L-Histidinol. L-Histidinol phosphate + H2O <=> L-Histidinol + Orthophosphate (R03013, EC 3.1.3.15). Catalysed by histidinol-phosphatase: STAUR_5876.
(9) L-Histidinol <=> L-Histidinal. L-Histidinol + NAD+ <=> L-Histidinal + NADH + H+ (R03012, EC 1.1.1.23). Catalysed by histidinol dehydrogenase: hisD (STAUR_4685).
(10) L-Histidinal <=> L-Histidine. L-Histidinal + H2O + NAD+ <=> L-Histidine + NADH + H+ (R01163, EC 1.1.1.23). Catalysed by histidinol dehydrogenase: hisD.

Tryptophan biosynthesis, chorismate => tryptophan (module M00023, complete in this genome)
(1) Chorismate <=> Anthranilate. Chorismate + Ammonia <=> Anthranilate + Pyruvate + H2O (R00985, EC 4.1.3.27). Catalysed by anthranilate synthase component I: STAUR_6765; anthranilate synthase component II: STAUR_0782, STAUR_6764. Alternatively: Chorismate + L-Glutamine <=> Anthranilate + Pyruvate + L-Glutamate (R00986, EC 4.1.3.27). Catalysed by anthranilate synthase component I: STAUR_6765; anthranilate synthase component II: STAUR_0782, STAUR_6764.
(2) Anthranilate <=> N-(5-Phospho-D-ribosyl)anthranilate. N-(5-Phospho-D-ribosyl)anthranilate + Diphosphate <=> Anthranilate + 5-Phospho-alpha-D-ribose 1-diphosphate (R01073, EC 2.4.2.18). Catalysed by anthranilate phosphoribosyltransferase: trpD (STAUR_6758).
(3) N-(5-Phospho-D-ribosyl)anthranilate <=> 1-(2-Carboxyphenylamino)-1-deoxy-D-ribulose 5-phosphate (R03509, EC 5.3.1.24). Catalysed by phosphoribosylanthranilate isomerase: STAUR_5833, trpF (STAUR_6760); phosphoribosyl isomerase A: hisA.
(4) 1-(2-Carboxyphenylamino)-1-deoxy-D-ribulose 5-phosphate <=> Indoleglycerol phosphate. 1-(2-Carboxyphenylamino)-1-deoxy-D-ribulose 5-phosphate <=> Indoleglycerol phosphate + CO2 + H2O (R03508, EC 4.1.1.48). Catalysed by indole-3-glycerol phosphate synthase: trpC (STAUR_6759).
(5) Indoleglycerol phosphate <=> L-Tryptophan. L-Serine + Indoleglycerol phosphate <=> L-Tryptophan + D-Glyceraldehyde 3-phosphate + H2O (R02722, EC 4.2.1.20). Catalysed by tryptophan synthase alpha chain: trpA (STAUR_6762); tryptophan synthase beta chain: trpB (STAUR_6761); tryptophan synthase beta chain: STAUR_1091.

Glyoxylate cycle (module M00012, complete in this genome)
(1) Acetyl-CoA + Oxaloacetate <=> Citrate. Citrate + CoA <=> Acetyl-CoA + H2O + Oxaloacetate (R00351, EC 2.3.3.1). Catalysed by citrate synthase: gltA (STAUR_4039), STAUR_6701.
(2) Citrate <=> cis-Aconitate. Citrate <=> cis-Aconitate + H2O (R01325, EC 4.2.1.3). Catalysed by aconitate hydratase A / 2-methylisocitrate dehydratase: acnA (STAUR_2118).
(3) cis-Aconitate <=> Isocitrate. Isocitrate <=> cis-Aconitate + H2O (R01900, EC 4.2.1.3). Catalysed by aconitate hydratase A / 2-methylisocitrate dehydratase: acnA.
(4) Isocitrate <=> Glyoxylate. Isocitrate <=> Succinate + Glyoxylate (R00479, EC 4.1.3.1). Catalysed by isocitrate/methylisocitrate lyase: aceA (STAUR_7197).
(5) Acetyl-CoA + Glyoxylate <=> (S)-Malate. (S)-Malate + CoA <=> Acetyl-CoA + H2O + Glyoxylate (R00472, EC 2.3.3.9). Catalysed by malate synthase: mls (STAUR_7196).
(6) (S)-Malate <=> Oxaloacetate. (S)-Malate + NAD+ <=> Oxaloacetate + NADH + H+ (R00342, EC 1.1.1.37). Catalysed by malate dehydrogenase: mdh (STAUR_4051).

Threonine biosynthesis, aspartate => homoserine => threonine (module M00018, complete in this genome)
(1) L-Aspartate <=> 4-Phospho-L-aspartate. ATP + L-Aspartate <=> ADP + 4-Phospho-L-aspartate (R00480, EC 2.7.2.4). Catalysed by aspartate kinase: lysC (STAUR_3223), STAUR_3991, STAUR_5666, STAUR_6101.
(2) 4-Phospho-L-aspartate <=> L-Aspartate 4-semialdehyde. L-Aspartate 4-semialdehyde + Orthophosphate + NADP+ <=> 4-Phospho-L-aspartate + NADPH + H+ (R02291, EC 1.2.1.11). Catalysed by aspartate-semialdehyde dehydrogenase: STAUR_3287, asd (STAUR_5040).
(3) L-Aspartate 4-semialdehyde <=> L-Homoserine. L-Homoserine + NAD+ <=> L-Aspartate 4-semialdehyde + NADH + H+ (R01773, EC 1.1.1.3). Catalysed by homoserine dehydrogenase: STAUR_4601. Alternatively: L-Homoserine + NADP+ <=> L-Aspartate 4-semialdehyde + NADPH + H+ (R01775, EC 1.1.1.3). Catalysed by homoserine dehydrogenase: STAUR_4601.
(4) L-Homoserine <=> O-Phospho-L-homoserine. ATP + L-Homoserine <=> ADP + O-Phospho-L-homoserine (R01771, EC 2.7.1.39). Catalysed by homoserine kinase type II: STAUR_3248.
(5) O-Phospho-L-homoserine <=> L-Threonine. O-Phospho-L-homoserine + H2O <=> L-Threonine + Orthophosphate (R01466, EC 4.2.3.1). Catalysed by threonine synthase: thrC (STAUR_3946), STAUR_6060.

Lycopene biosynthesis, geranylgeranyl-PP => lycopene (module M00097, complete in this genome)
(1) Geranylgeranyl diphosphate <=> Prephytoene diphosphate. 2 Geranylgeranyl diphosphate <=> Diphosphate + Prephytoene diphosphate (R02065, EC 2.5.1.32). Catalysed by 15-cis-phytoene synthase: crtB (STAUR_7079).
(2) Prephytoene diphosphate <=> 15-cis-Phytoene. Prephytoene diphosphate <=> Diphosphate + 15-cis-Phytoene (R04218, EC 2.5.1.32). Catalysed by 15-cis-phytoene synthase: crtB.
(3) 15-cis-Phytoene <=> 15,9'-dicis-Phytofluene. Reaction R09653. No gene is listed for this step.
(4) 15,9'-dicis-Phytofluene <=> 9,15,9'-tricis-zeta-Carotene. Reaction R09654. No gene is listed for this step.
(5) 9,15,9'-tricis-zeta-Carotene <=> 9,9'-dicis-zeta-Carotene. Reaction R09655. No gene is listed for this step.
(6) 9,9'-dicis-zeta-Carotene <=> 7,9,9'-tricis-Neurosporene. Reaction R09656. No gene is listed for this step.
(7) 7,9,9'-tricis-Neurosporene <=> 7,9,7',9'-tetracis-Lycopene. Reaction R09658. No gene is listed for this step.
(8) 7,9,7',9'-tetracis-Lycopene <=> Lycopene. Reaction R07512. No gene is listed for this step.
(9) From the product of step 2: 15-cis-Phytoene <=> all-trans-Phytofluene. 15-cis-Phytoene + Acceptor <=> all-trans-Phytofluene + Reduced acceptor (R09692, EC 1.3.99.28, 1.3.99.29, 1.3.99.31). Catalysed by phytoene desaturase: carC (STAUR_0876), crtI (STAUR_7080).
(10) all-trans-Phytofluene <=> all-trans-zeta-Carotene. all-trans-Phytofluene + Acceptor <=> all-trans-zeta-Carotene + Reduced acceptor (R04787, EC 1.3.99.28, 1.3.99.29, 1.3.99.31). Catalysed by phytoene desaturase: carC, crtI.
(11) all-trans-zeta-Carotene <=> all-trans-Neurosporene. all-trans-zeta-Carotene + Reduced acceptor + Oxygen <=> all-trans-Neurosporene + 2 H2O + Acceptor (R04798, EC 1.3.99.26, 1.3.99.28, 1.3.99.31). Catalysed by phytoene desaturase: carC, crtI.
(12) all-trans-Neurosporene <=> Lycopene. all-trans-Neurosporene + Reduced acceptor + Oxygen <=> Lycopene + Acceptor + 2 H2O (R04800, EC 1.3.99.26, 1.3.99.31). Catalysed by phytoene desaturase: carC, crtI.

Trehalose biosynthesis, D-glucose-1P => trehalose (module M00565, complete in this genome)
(1) D-Glucose 1-phosphate <=> ADP-glucose. ATP + D-Glucose 1-phosphate <=> Diphosphate + ADP-glucose (R00948, EC 2.7.7.27). Catalysed by glucose-1-phosphate adenylyltransferase: glgC (STAUR_2298), STAUR_4939.
(2) ADP-glucose <=> Amylose. ADP-glucose + Amylose <=> ADP + Amylose (R02421, EC 2.4.1.21). Catalysed by starch synthase: glgA (STAUR_1931).
(3) Amylose <=> Starch (R02110, EC 2.4.1.18). Catalysed by 1,4-alpha-glucan branching enzyme: glgB (STAUR_4168); 1,4-alpha-glucan branching enzyme: STAUR_5116.
(4) Starch <=> Maltodextrin. Starch + n H2O <=> (n+1) Maltodextrin (R11261, EC 3.2.1.68). Catalysed by isoamylase: glgX (STAUR_2309), STAUR_6084, STAUR_8000.
(5) Maltodextrin <=> 1-alpha-D-[(1->4)-alpha-D-Glucosyl](n-1)-alpha-D-glucopyranoside (R01824, EC 5.4.99.15). Catalysed by (1->4)-alpha-D-glucan 1-alpha-D-glucosylmutase: treY (STAUR_2308).
(6) 1-alpha-D-[(1->4)-alpha-D-Glucosyl](n-1)-alpha-D-glucopyranoside <=> alpha,alpha-Trehalose. 1-alpha-D-[(1->4)-alpha-D-Glucosyl](n-1)-alpha-D-glucopyranoside + H2O <=> alpha,alpha-Trehalose + Maltodextrin (R11256, EC 3.2.1.141). Catalysed by maltooligosyltrehalose trehalohydrolase: STAUR_2933, STAUR_3656, treZ (STAUR_7824).

Leucine biosynthesis, 2-oxoisovalerate => 2-oxoisocaproate (module M00432, complete in this genome)
(1) 3-Methyl-2-oxobutanoic acid + Acetyl-CoA <=> alpha-Isopropylmalate. alpha-Isopropylmalate + CoA <=> Acetyl-CoA + 3-Methyl-2-oxobutanoic acid + H2O (R01213, EC 2.3.3.13). Catalysed by 2-isopropylmalate synthase: leuA (STAUR_3608).
(2) alpha-Isopropylmalate <=> (2R,3S)-3-Isopropylmalate. alpha-Isopropylmalate <=> 2-Isopropylmaleate + H2O (R03968, EC 4.2.1.33). Catalysed by 3-isopropylmalate/(R)-2-methylmalate dehydratase large subunit: leuC (STAUR_3607); 3-isopropylmalate/(R)-2-methylmalate dehydratase small subunit: STAUR_3606. Then: (2R,3S)-3-Isopropylmalate <=> 2-Isopropylmaleate + H2O (R04001, EC 4.2.1.33). Catalysed by 3-isopropylmalate/(R)-2-methylmalate dehydratase large subunit: leuC; 3-isopropylmalate/(R)-2-methylmalate dehydratase small subunit: STAUR_3606.
(3) (2R,3S)-3-Isopropylmalate => 4-Methyl-2-oxopentanoate. (2R,3S)-3-Isopropylmalate + NAD+ <=> (2S)-2-Isopropyl-3-oxosuccinate + NADH + H+ (R04426, EC 1.1.1.85). Catalysed by 3-isopropylmalate dehydrogenase: leuB (STAUR_3605), STAUR_4874. Then: 4-Methyl-2-oxopentanoate + CO2 <=> (2S)-2-Isopropyl-3-oxosuccinate (R01652). Non-enzymatic.

dTDP-L-Rha biosynthesis, Glc-1P => dTDP-L-Rha (module M00793, complete in this genome)
(1) D-Glucose 1-phosphate <=> dTDP-glucose. dTTP + D-Glucose 1-phosphate <=> Diphosphate + dTDP-glucose (R02328, EC 2.7.7.24). Catalysed by glucose-1-phosphate thymidylyltransferase: rfbA (STAUR_3551).
(2) dTDP-glucose <=> dTDP-4-oxo-6-deoxy-D-glucose. dTDP-glucose <=> dTDP-4-oxo-6-deoxy-D-glucose + H2O (R06513, EC 4.2.1.46). Catalysed by dTDP-glucose 4,6-dehydratase: rfbB (STAUR_3549), STAUR_4027.
(3) dTDP-4-oxo-6-deoxy-D-glucose <=> dTDP-4-dehydro-beta-L-rhamnose (R06514, EC 5.1.3.13). Catalysed by dTDP-4-dehydrorhamnose 3,5-epimerase: rfbC (STAUR_3552).
(4) dTDP-4-dehydro-beta-L-rhamnose <=> dTDP-L-rhamnose. dTDP-L-rhamnose + NADP+ <=> dTDP-4-dehydro-beta-L-rhamnose + NADPH + H+ (R02777, EC 1.1.1.133). Catalysed by dTDP-4-dehydrorhamnose reductase: STAUR_3550.

C10-C20 isoprenoid biosynthesis, bacteria (module M00364, complete in this genome)
(1) Dimethylallyl diphosphate + Isopentenyl diphosphate <=> Geranyl diphosphate. Dimethylallyl diphosphate + Isopentenyl diphosphate <=> Diphosphate + Geranyl diphosphate (R01658, EC 2.5.1.1). Catalysed by geranylgeranyl diphosphate synthase, type I: STAUR_7081; geranylgeranyl diphosphate synthase, type II: STAUR_4151, crtE (STAUR_5426), STAUR_7942.
(2) Geranyl diphosphate + Isopentenyl diphosphate <=> trans,trans-Farnesyl diphosphate. Geranyl diphosphate + Isopentenyl diphosphate <=> Diphosphate + trans,trans-Farnesyl diphosphate (R02003, EC 2.5.1.10). Catalysed by geranylgeranyl diphosphate synthase, type I: STAUR_7081; geranylgeranyl diphosphate synthase, type II: STAUR_4151, crtE, STAUR_7942.
(3) trans,trans-Farnesyl diphosphate + Isopentenyl diphosphate <=> Geranylgeranyl diphosphate. trans,trans-Farnesyl diphosphate + Isopentenyl diphosphate <=> Diphosphate + Geranylgeranyl diphosphate (R02061, EC 2.5.1.29). Catalysed by geranylgeranyl diphosphate synthase, type I: STAUR_7081; geranylgeranyl diphosphate synthase, type II: STAUR_4151, crtE, STAUR_7942.

Cysteine biosynthesis, serine => cysteine (module M00021, complete in this genome)
(1) L-Serine <=> O-Acetyl-L-serine. L-Serine + Acetyl-CoA <=> O-Acetyl-L-serine + CoA (R00586, EC 2.3.1.30). Catalysed by serine O-acetyltransferase: STAUR_2347, STAUR_3698.
(2) O-Acetyl-L-serine + Hydrogen sulfide <=> L-Cysteine. O-Acetyl-L-serine + Hydrogen sulfide <=> L-Cysteine + Acetate (R00897, EC 2.5.1.47). Catalysed by cysteine synthase: STAUR_5285, STAUR_7012.

Riboflavin biosynthesis, plants and bacteria, GTP => riboflavin/FMN/FAD (module M00125, partly present)
(1) GTP <=> 2,5-Diamino-6-(5-phospho-D-ribosylamino)pyrimidin-4(3H)-one. GTP + 4 H2O <=> Formate + 2,5-Diamino-6-(5-phospho-D-ribosylamino)pyrimidin-4(3H)-one + 2 Orthophosphate (R00425, EC 3.5.4.25). Catalysed by GTP cyclohydrolase II: ribA (STAUR_4664); 3,4-dihydroxy 2-butanone 4-phosphate synthase / GTP cyclohydrolase II: STAUR_3121, STAUR_5612.
(2) 2,5-Diamino-6-(5-phospho-D-ribosylamino)pyrimidin-4(3H)-one <=> 5-Amino-6-(5'-phosphoribosylamino)uracil. 2,5-Diamino-6-(5-phospho-D-ribosylamino)pyrimidin-4(3H)-one + H2O <=> 5-Amino-6-(5'-phosphoribosylamino)uracil + Ammonia (R03459, EC 3.5.4.26). Catalysed by diaminohydroxyphosphoribosylaminopyrimidine deaminase / 5-amino-6-(5-phosphoribosylamino)uracil reductase: ribD (STAUR_5614).
(3) 5-Amino-6-(5'-phosphoribosylamino)uracil <=> 5-Amino-6-(5'-phospho-D-ribitylamino)uracil. 5-Amino-6-(5'-phospho-D-ribitylamino)uracil + NADP+ <=> 5-Amino-6-(5'-phosphoribosylamino)uracil + NADPH + H+ (R03458, EC 1.1.1.193). Catalysed by diaminohydroxyphosphoribosylaminopyrimidine deaminase / 5-amino-6-(5-phosphoribosylamino)uracil reductase: ribD.
(4) 5-Amino-6-(5'-phospho-D-ribitylamino)uracil <=> 5-Amino-6-(1-D-ribitylamino)uracil. Reaction R07280. No gene is listed for this step.
(5) New starting compound: D-Ribulose 5-phosphate <=> L-3,4-Dihydroxybutan-2-one 4-phosphate. D-Ribulose 5-phosphate <=> L-3,4-Dihydroxybutan-2-one 4-phosphate + Formate (R07281, EC 4.1.99.12). Catalysed by 3,4-dihydroxy 2-butanone 4-phosphate synthase / GTP cyclohydrolase II: STAUR_3121, STAUR_5612.
(6) 5-Amino-6-(1-D-ribitylamino)uracil + L-3,4-Dihydroxybutan-2-one 4-phosphate <=> 6,7-Dimethyl-8-(D-ribityl)lumazine. 5-Amino-6-(1-D-ribitylamino)uracil + L-3,4-Dihydroxybutan-2-one 4-phosphate <=> 6,7-Dimethyl-8-(D-ribityl)lumazine + 2 H2O + Orthophosphate (R04457, EC 2.5.1.78). Catalysed by 6,7-dimethyl-8-ribityllumazine synthase: ribH (STAUR_5611).
(7) 6,7-Dimethyl-8-(D-ribityl)lumazine <=> Riboflavin. 2 6,7-Dimethyl-8-(D-ribityl)lumazine <=> Riboflavin + 5-Amino-6-(1-D-ribitylamino)uracil (R00066, EC 2.5.1.9). Catalysed by riboflavin synthase: ribE (STAUR_5613).
(8) Riboflavin <=> FMN. ATP + Riboflavin <=> ADP + FMN (R00549, EC 2.7.1.26). Catalysed by riboflavin kinase / FMN adenylyltransferase: ribF (STAUR_6459).
(9) FMN <=> FAD. ATP + FMN <=> Diphosphate + FAD (R00161, EC 2.7.7.2). Catalysed by riboflavin kinase / FMN adenylyltransferase: ribF.

Menaquinone biosynthesis, chorismate (+ polyprenyl-PP) => menaquinol (module M00116, partly present)
(1) Chorismate <=> Isochorismate (R01717, EC 5.4.4.2). Catalysed by isochorismate synthase: STAUR_3597; menaquinone-specific isochorismate synthase: STAUR_4356.
(2) Isochorismate <=> 2-Succinyl-5-enolpyruvyl-6-hydroxy-3-cyclohexene-1-carboxylate. Isochorismate + 2-Oxoglutarate <=> 2-Succinyl-5-enolpyruvyl-6-hydroxy-3-cyclohexene-1-carboxylate + CO2 (R08165, EC 2.2.1.9). Catalysed by 2-succinyl-5-enolpyruvyl-6-hydroxy-3-cyclohexene-1-carboxylate synthase: menD (STAUR_4045).
(3) 2-Succinyl-5-enolpyruvyl-6-hydroxy-3-cyclohexene-1-carboxylate <=> (1R,6R)-6-Hydroxy-2-succinylcyclohexa-2,4-diene-1-carboxylate. 2-Succinyl-5-enolpyruvyl-6-hydroxy-3-cyclohexene-1-carboxylate <=> (1R,6R)-6-Hydroxy-2-succinylcyclohexa-2,4-diene-1-carboxylate + Pyruvate (R08166, EC 4.2.99.20). Catalysed by 2-succinyl-6-hydroxy-2,4-cyclohexadiene-1-carboxylate synthase: STAUR_4046.
(4) (1R,6R)-6-Hydroxy-2-succinylcyclohexa-2,4-diene-1-carboxylate <=> 2-Succinylbenzoate. 2-Succinylbenzoate + H2O <=> (1R,6R)-6-Hydroxy-2-succinylcyclohexa-2,4-diene-1-carboxylate (R04031, EC 4.2.1.113). Catalysed by o-succinylbenzoate synthase: STAUR_4048.
(5) 2-Succinylbenzoate <=> 2-Succinylbenzoyl-CoA. ATP + 2-Succinylbenzoate + CoA <=> AMP + Diphosphate + 2-Succinylbenzoyl-CoA (R04030, EC 6.2.1.26). Catalysed by o-succinylbenzoate---CoA ligase: menE (STAUR_4049).
(6) 2-Succinylbenzoyl-CoA <=> 1,4-Dihydroxy-2-naphthoyl-CoA. 2-Succinylbenzoyl-CoA <=> 1,4-Dihydroxy-2-naphthoyl-CoA + H2O (R07263, EC 4.1.3.36). Catalysed by naphthoate synthase: menB (STAUR_1786).
(7) 1,4-Dihydroxy-2-naphthoyl-CoA <=> 1,4-Dihydroxy-2-naphthoate. Reaction R07262. No gene is listed for this step.
(8) 1,4-Dihydroxy-2-naphthoate + all-trans-Polyprenyl diphosphate <=> Demethylmenaquinol. all-trans-Polyprenyl diphosphate + 1,4-Dihydroxy-2-naphthoate <=> Demethylmenaquinol + Diphosphate + CO2 (R10757, EC 2.5.1.74). Catalysed by 1,4-dihydroxy-2-naphthoate polyprenyltransferase: menA (STAUR_4047).
(9) Demethylmenaquinol <=> Menaquinol. Demethylmenaquinol + S-Adenosyl-L-methionine <=> Menaquinol + S-Adenosyl-L-homocysteine (R09736, EC 2.1.1.163). Catalysed by demethylmenaquinone methyltransferase / 2-methoxy-6-polyprenyl-1,4-benzoquinol methylase: menG (STAUR_4355).

Lysine biosynthesis, DAP aminotransferase pathway, aspartate => lysine (module M00527, partly present)
(1) L-Aspartate <=> 4-Phospho-L-aspartate. Reaction R00480 (lysC, STAUR_3991, STAUR_5666, STAUR_6101), as in step 1 of module M00018.
(2) 4-Phospho-L-aspartate <=> L-Aspartate 4-semialdehyde. Reaction R02291 (STAUR_3287, asd), as in step 2 of module M00018.
(3) L-Aspartate 4-semialdehyde <=> (2S,4S)-4-Hydroxy-2,3,4,5-tetrahydrodipicolinate. L-Aspartate 4-semialdehyde + Pyruvate <=> (2S,4S)-4-Hydroxy-2,3,4,5-tetrahydrodipicolinate + H2O (R10147, EC 4.3.3.7). Catalysed by 4-hydroxy-tetrahydrodipicolinate synthase: STAUR_3111, dapA (STAUR_6597).
(4) (2S,4S)-4-Hydroxy-2,3,4,5-tetrahydrodipicolinate <=> 2,3,4,5-Tetrahydrodipicolinate. 2,3,4,5-Tetrahydrodipicolinate + NAD+ + H2O <=> (2S,4S)-4-Hydroxy-2,3,4,5-tetrahydrodipicolinate + NADH + H+ (R04198, EC 1.17.1.8). Catalysed by 4-hydroxy-tetrahydrodipicolinate reductase: STAUR_6596. Alternatively: 2,3,4,5-Tetrahydrodipicolinate + NADP+ + H2O <=> (2S,4S)-4-Hydroxy-2,3,4,5-tetrahydrodipicolinate + NADPH + H+ (R04199, EC 1.17.1.8). Catalysed by 4-hydroxy-tetrahydrodipicolinate reductase: STAUR_6596.
(5) 2,3,4,5-Tetrahydrodipicolinate <=> LL-2,6-Diaminoheptanedioate. Reaction R07613. No gene is listed for this step.
(6) LL-2,6-Diaminoheptanedioate <=> meso-2,6-Diaminoheptanedioate (R02735, EC 5.1.1.7). Catalysed by diaminopimelate epimerase: dapF (STAUR_5836).
(7) meso-2,6-Diaminoheptanedioate <=> L-Lysine. meso-2,6-Diaminoheptanedioate <=> L-Lysine + CO2 (R00451, EC 4.1.1.20). Catalysed by diaminopimelate decarboxylase: lysA (STAUR_6598).

Photorespiration (module M00532, partly present)
(1) D-Ribulose 1,5-bisphosphate <=> 2-Phosphoglycolate + 3-Phospho-D-glycerate. Reaction R03140. No gene is listed for this step.
(2) 2-Phosphoglycolate <=> Glycolate. 2-Phosphoglycolate + H2O <=> Glycolate + Orthophosphate (R01334, EC 3.1.3.18). Catalysed by phosphoglycolate phosphatase: gph (STAUR_0997).
(3) Glycolate + Oxygen <=> Glyoxylate + Hydrogen peroxide (R00475, EC 1.1.3.15). Catalysed by glycolate dehydrogenase FAD-linked subunit: STAUR_5155, STAUR_7912.
(4) Hydrogen peroxide <=> Oxygen. 2 Hydrogen peroxide <=> Oxygen + 2 H2O (R00009, EC 1.11.1.6). Catalysed by catalase: katE (STAUR_4181), katB (STAUR_4749), STAUR_7900.
(5) From the product of step 3: Glyoxylate + L-Glutamate <=> 2-Oxoglutarate + Glycine. Glycine + 2-Oxoglutarate <=> Glyoxylate + L-Glutamate (R00372, EC 2.6.1.44, 2.6.1.-). Catalysed by alanine-glyoxylate transaminase / (R)-3-amino-2-methylpropionate-pyruvate transaminase: STAUR_8044; alanine-glyoxylate transaminase / serine-glyoxylate transaminase / serine-pyruvate transaminase: STAUR_0617; 2-aminoadipate transaminase: STAUR_2898, STAUR_3127.
- Alternative to step 5: Glyoxylate => Glycine. L-Alanine + Glyoxylate <=> Pyruvate + Glycine (R00369, EC 2.6.1.44, 2.6.1.-). Catalysed by alanine-glyoxylate transaminase / (R)-3-amino-2-methylpropionate-pyruvate transaminase: STAUR_8044; alanine-glyoxylate transaminase / serine-glyoxylate transaminase / serine-pyruvate transaminase: STAUR_0617; 2-aminoadipate transaminase: STAUR_2898, STAUR_3127.
(6) Glycine <=> L-Serine. 5,10-Methylenetetrahydrofolate + Glycine + H2O <=> Tetrahydrofolate + L-Serine (R00945, EC 2.1.2.1). Catalysed by glycine hydroxymethyltransferase: glyA (STAUR_5616).
(7) L-Serine + Glyoxylate <=> Hydroxypyruvate + Glycine (R00588, EC 2.6.1.45). Catalysed by alanine-glyoxylate transaminase / serine-glyoxylate transaminase / serine-pyruvate transaminase: STAUR_0617.
(8) Hydroxypyruvate <=> D-Glycerate. Reaction R01388 or R01392. No gene is listed for this step.
(9) D-Glycerate <=> 3-Phospho-D-glycerate. Reaction R01514. No gene is listed for this step.
(10) From the product of step 7: Glycine <=> Ammonia. Glycine + Tetrahydrofolate + NAD+ <=> 5,10-Methylenetetrahydrofolate + Ammonia + CO2 + NADH + H+ (R01221, EC 1.4.1.27). Catalysed by glycine cleavage system P protein (glycine dehydrogenase): gcvP1 (STAUR_5047); dihydrolipoyl dehydrogenase: lpdA (STAUR_4671); glycine cleavage system T protein (aminomethyltransferase): gcvT (STAUR_5049); glycine cleavage system H protein: gcvH (STAUR_3613), STAUR_5048.

Siroheme biosynthesis, glutamyl-tRNA => siroheme (module M00846, partly present)
(1) L-Glutamyl-tRNA(Glu) <=> (S)-4-Amino-5-oxopentanoate. Reaction R04109 (hemA, STAUR_4266), as in step 2 of module M00121.
(2) (S)-4-Amino-5-oxopentanoate <=> 5-Aminolevulinate. Reaction R02272 (STAUR_0701, hemL), as in step 3 of module M00121.
(3) 5-Aminolevulinate <=> Porphobilinogen. Reaction R00036 (hemB), as in step 4 of module M00121.
(4) Porphobilinogen <=> Hydroxymethylbilane. Reaction R00084 (hemC), as in step 5 of module M00121.
(5) Hydroxymethylbilane <=> Uroporphyrinogen III. Reaction R03165 (hemD), as in step 6 of module M00121.
(6) Uroporphyrinogen III <=> Precorrin 2. 2 S-Adenosyl-L-methionine + Uroporphyrinogen III <=> 2 S-Adenosyl-L-homocysteine + Precorrin 2 (R03194, EC 2.1.1.107). Catalysed by uroporphyrin-III C-methyltransferase: cobA (STAUR_2928).
(7) Precorrin 2 <=> Sirohydrochlorin. Precorrin 2 + NAD+ <=> Sirohydrochlorin + NADH + H+ (R03947, EC 1.3.1.76). Catalysed by precorrin-2 dehydrogenase: STAUR_2929.
(8) Sirohydrochlorin <=> Siroheme. Reaction R02864. No gene is listed for this step.

C5 isoprenoid biosynthesis, mevalonate pathway (module M00095, partly present)
(1) Acetyl-CoA <=> Acetoacetyl-CoA. 2 Acetyl-CoA <=> CoA + Acetoacetyl-CoA (R00238, EC 2.3.1.16, 2.3.1.9). Catalysed by acetyl-CoA C-acetyltransferase: STAUR_2080, STAUR_4335; acetyl-CoA acyltransferase: STAUR_5906, STAUR_6082.
(2) Acetoacetyl-CoA + Acetyl-CoA <=> (S)-3-Hydroxy-3-methylglutaryl-CoA. (S)-3-Hydroxy-3-methylglutaryl-CoA + CoA <=> Acetyl-CoA + H2O + Acetoacetyl-CoA (R01978, EC 2.3.3.10). Catalysed by hydroxymethylglutaryl-CoA synthase: mvaS (STAUR_8161).
(3) (S)-3-Hydroxy-3-methylglutaryl-CoA <=> (R)-Mevalonate. Reaction R02082. No gene is listed for this step.
(4) (R)-Mevalonate <=> (R)-5-Phosphomevalonate. ATP + (R)-Mevalonate <=> ADP + (R)-5-Phosphomevalonate (R02245, EC 2.7.1.36). Catalysed by mevalonate kinase: mvk (STAUR_5824).
(5) (R)-5-Phosphomevalonate <=> (R)-5-Diphosphomevalonate. ATP + (R)-5-Phosphomevalonate <=> ADP + (R)-5-Diphosphomevalonate (R03245, EC 2.7.4.2). Catalysed by phosphomevalonate kinase: STAUR_5822.
(6) (R)-5-Diphosphomevalonate <=> Isopentenyl diphosphate. ATP + (R)-5-Diphosphomevalonate <=> ADP + Orthophosphate + Isopentenyl diphosphate + CO2 (R01121, EC 4.1.1.33). Catalysed by diphosphomevalonate decarboxylase: mvaD (STAUR_5823).
(7) Isopentenyl diphosphate <=> Dimethylallyl diphosphate (R01123, EC 5.3.3.2). Catalysed by isopentenyl-diphosphate Delta-isomerase: fni (STAUR_5826).

Shikimate pathway, phosphoenolpyruvate + erythrose-4P => chorismate (module M00022, partly present)
(1) Phosphoenolpyruvate + D-Erythrose 4-phosphate <=> 2-Dehydro-3-deoxy-D-arabino-heptonate 7-phosphate. Phosphoenolpyruvate + D-Erythrose 4-phosphate + H2O <=> 2-Dehydro-3-deoxy-D-arabino-heptonate 7-phosphate + Orthophosphate (R01826, EC 2.5.1.54). Catalysed by 3-deoxy-7-phosphoheptulonate synthase: STAUR_0770, STAUR_3593, aroA (STAUR_5460); 3-deoxy-7-phosphoheptulonate synthase: STAUR_3651.
(2) 2-Dehydro-3-deoxy-D-arabino-heptonate 7-phosphate <=> 3-Dehydroquinate. 2-Dehydro-3-deoxy-D-arabino-heptonate 7-phosphate <=> 3-Dehydroquinate + Orthophosphate (R03083, EC 4.2.3.4). Catalysed by 3-dehydroquinate synthase: aroB (STAUR_3140), STAUR_4041.
(3) 3-Dehydroquinate <=> 3-Dehydroshikimate. 3-Dehydroquinate <=> 3-Dehydroshikimate + H2O (R03084, EC 4.2.1.10). Catalysed by 3-dehydroquinate dehydratase II: STAUR_2168.
